# Starch and sucrose metabolism - Streptococcus agalactiae GD201008-001 (serotype Ia)
KEGG pathway sgc00500
Organism: Streptococcus agalactiae GD201008-001 (serotype Ia) (Prokaryotes > Bacteria > Bacilli > Streptococcus)
Genes are placed on KEGG's reference pathway by orthology. The organism may not use every step.
Class: Metabolism > Carbohydrate metabolism

[Glycogen biosynthesis, glucose-1P => glycogen/starch (module M00854, complete in this genome)]
Step 1: D-Glucose 1-phosphate => UDP-glucose. UTP + D-Glucose 1-phosphate <=> Diphosphate + UDP-glucose (R00289, EC 2.7.7.9). Catalysed by UTP--glucose-1-phosphate uridylyltransferase: galU (A964_0412).
Step 2: UDP-glucose => Amylose. Reaction R00292. No gene is listed for this step.
Step 3: From the substrate of step 1: D-Glucose 1-phosphate => ADP-glucose. ATP + D-Glucose 1-phosphate <=> Diphosphate + ADP-glucose (R00948, EC 2.7.7.27). Catalysed by glucose-1-phosphate adenylyltransferase: glgC (A964_0857), glgC (A964_0858).
Step 4: ADP-glucose => Amylose. ADP-glucose + Amylose <=> ADP + Amylose (R02421, EC 2.4.1.21). Catalysed by starch synthase: glgA (A964_0859).
Step 5: Amylose <=> Starch (R02110, EC 2.4.1.18). Catalysed by 1,4-alpha-glucan branching enzyme: glgB (A964_0856).

[Glycogen degradation, glycogen => glucose-6P (module M00855, complete in this genome)]
Step 1: Starch => D-Glucose 1-phosphate. Starch + Orthophosphate <=> Amylose + D-Glucose 1-phosphate (R02111, EC 2.4.1.1). Catalysed by glycogen phosphorylase: glgP (A964_1352); 4-alpha-glucanotransferase: malQ (A964_1353); pullulanase: A964_0855.
Step 2: D-Glucose 1-phosphate <=> D-Glucose 6-phosphate (R08639, EC 5.4.2.2). Catalysed by phosphoglucomutase: manB (A964_0524), pgm (A964_1041).

[Further reactions]
- D-Glucose => D-Glucose 6-phosphate. ATP + D-Glucose <=> ADP + D-Glucose 6-phosphate (R00299, EC 2.7.1.2). Catalysed by glucokinase: glk (A964_0501).
- D-Glucose 6-phosphate <=> D-Fructose 6-phosphate (R00771, EC 5.3.1.9). Catalysed by glucose-6-phosphate isomerase: A964_0408.
- alpha,alpha'-Trehalose 6-phosphate => D-Glucose + D-Glucose 6-phosphate. H2O + alpha,alpha'-Trehalose 6-phosphate <=> D-Glucose + D-Glucose 6-phosphate (R00837, EC 3.2.1.93). Catalysed by trehalose-6-phosphate hydrolase: treC (A964_0208).
- alpha,alpha-Trehalose => alpha,alpha'-Trehalose 6-phosphate. alpha,alpha-Trehalose + Protein N(pi)-phospho-L-histidine <=> alpha,alpha'-Trehalose 6-phosphate + Protein histidine (R02780, EC 2.7.1.201). Catalysed by trehalose PTS system EIIBC or EIIBCA component: treP (A964_0207).
- Cellobiose => 6-Phospho-beta-D-glucosyl-(1,4)-D-glucose. Protein N(pi)-phospho-L-histidine + Cellobiose <=> Protein histidine + 6-Phospho-beta-D-glucosyl-(1,4)-D-glucose (R11172, EC 2.7.1.205). Catalysed by cellobiose PTS system EIIA component: celC (A964_0335); cellobiose PTS system EIIB component: celA (A964_0336); cellobiose PTS system EIIC component: celB (A964_0337), A964_1470.
- 6-Phospho-beta-D-glucosyl-(1,4)-D-glucose => D-Glucose 6-phosphate + D-Glucose. 6-Phospho-beta-D-glucosyl-(1,4)-D-glucose + H2O <=> D-Glucose + D-Glucose 6-phosphate (R00839, EC 3.2.1.86). Catalysed by 6-phospho-beta-glucosidase: bglA (A964_0795), bglA (A964_1074).
- Starch <=> Dextrin + Maltose (R02112, EC 3.2.1.1). Catalysed by alpha-amylase: malS (A964_0708).
- Maltose => Maltose 6'-phosphate. Protein N(pi)-phospho-L-histidine + Maltose <=> Protein histidine + Maltose 6'-phosphate (R04111, EC 2.7.1.208). Catalysed by maltose PTS system EIICB or EIICBA component: crr (A964_1824).
- Maltose 6'-phosphate => Maltose. Maltose 6'-phosphate + H2O <=> Maltose + Orthophosphate (R10486, EC 3.1.3.90). Catalysed by maltose 6'-phosphate phosphatase: A964_1823.
- Maltose => D-Glucose + Amylose. Amylose + n D-Glucose <=> n Maltose (R05196, EC 2.4.1.25). Catalysed by 4-alpha-glucanotransferase: malQ.
- Maltodextrin => Maltose. Maltodextrin + H2O <=> Maltose (R11262, EC 3.2.1.1). Catalysed by alpha-amylase: malS.
- Sucrose => D-Glucose + D-Fructose. Sucrose + H2O <=> D-Fructose + D-Glucose (R00801, EC 3.2.1.26). Catalysed by beta-fructofuranosidase: sacA (A964_1595).
- D-Fructose => D-Fructose 6-phosphate. ATP + D-Fructose <=> ADP + D-Fructose 6-phosphate (R00760, EC 2.7.1.4). Catalysed by fructokinase: scrK (A964_1593).
- Sucrose => Sucrose 6-phosphate. Sucrose + Protein N(pi)-phospho-L-histidine <=> Sucrose 6-phosphate + Protein histidine (R00811, EC 2.7.1.211). Catalysed by sucrose PTS system EIIBCA or EIIBC component: scrA (A964_1594).
- Sucrose 6-phosphate => D-Fructose + D-Glucose 6-phosphate. Sucrose 6-phosphate + H2O <=> D-Fructose + D-Glucose 6-phosphate (R03921, EC 3.2.1.26). Catalysed by beta-fructofuranosidase: sacA.

[Compounds on the reference map, across all species]
UDP-glucose; D-Glucose; D-Fructose 6-phosphate; Sucrose; D-Glucose 6-phosphate; D-Fructose; D-Glucose 1-phosphate; Cellobiose; Maltose; Isomaltose; Starch; Dextran; GDP-glucose; ADP-glucose; CDP-glucose; beta-D-Glucose 1-phosphate; alpha,alpha'-Trehalose 6-phosphate; Amylose; Dextrin; Cellulose; beta-D-Glucoside; 1,3-beta-D-Glucan; Cyclomaltodextrin; alpha,alpha-Trehalose; alpha-D-Glucose 1,6-bisphosphate; Levanbiose; Cellodextrin; Maltodextrin; Sucrose 6'-phosphate; Maltose 6'-phosphate; (2,1-beta-D-Fructosyl)n; 6-Phospho-beta-D-glucosyl-(1,4)-D-glucose; 3-Ketosucrose; Levan; 1-alpha-D-[(1->4)-alpha-D-Glucosyl](n-1)-alpha-D-glucopyranoside; Sucrose 6-phosphate; alpha-Maltose 1-phosphate

[Modules complete in this genome]
- Glycogen degradation, glycogen => glucose-6P (M00855)
- Glycogen biosynthesis, glucose-1P => glycogen/starch (M00854)

[Related pathways]
- Glycolysis / Gluconeogenesis; Mycolic acid biosynthesis; Amino sugar and nucleotide sugar metabolism
